M_acetivorans_iMB745 (ankueken/SCC): tRNA charging
Organism: Methanosarcina acetivorans C2A
17 reactions and 18 genes.
The model file names no subsystems; reactions are grouped by the subsystem or pathway that their identifiers have in BiGG, VMH, KEGG or MetaCyc, so a group may be only a fragment of its pathway.

- ala-L + atp + trnaala → alatrna + amp + ppi in the cytoplasm. Alanyl-tRNA synthetase (EC 6.1.1.7), encoded by alaS [MA0194].
- arg-L + atp + trnaarg → amp + argtrna + ppi in the cytoplasm. Arginyl-tRNA synthetase (EC 6.1.1.19), encoded by argS [MA0043].
- asp-L + atp + trnaasp → amp + asptrna + ppi in the cytoplasm. Aspartyl-tRNA synthetase (EC 6.1.1.12, 6.1.1.23), encoded by aspS [MA1684].
- atp + cys-L + trnacys → amp + cystrna + ppi in the cytoplasm. Cysteinyl-tRNA synthetase (EC 6.1.1.15, 6.1.1.16), encoded by cysS [MA0749].
- atp + gly + trnagly → amp + glytrna + ppi in the cytoplasm. Glycyl-tRNA synthetase (EC 6.1.1.14), encoded by glyS [MA0097].
- atp + his-L + trnahis → amp + histrna + ppi in the cytoplasm. Histidyl-tRNA synthetase (EC 6.1.1.21), encoded by hisS [MA0943].
- atp + ile-L + trnaile → amp + iletrna + ppi in the cytoplasm. Isoleucyl-tRNA synthetase (EC 6.1.1.5), encoded by ileS [MA2431].
- atp + leu-L + trnaleu → amp + leutrna + ppi in the cytoplasm. Leucyl-tRNA synthetase (EC 6.1.1.4), encoded by leuS [MA1611].
- atp + lys-L + trnalys → amp + lystrna + ppi in the cytoplasm. Lysyl-tRNA synthetase (EC 6.1.1.6), encoded by lysS [MA0534] or lysS [MA0760].
- atp + met-L + trnamet → amp + mettrna + ppi in the cytoplasm. Methionyl-tRNA synthetase (EC 6.1.1.10), encoded by metG [MA4046].
- atp + phe-L + trnaphe → amp + phetrna + ppi in the cytoplasm. Phenylalanyl-tRNA synthetase (EC 6.1.1.20), encoded by pheS [MA0171] and pheT [MA1956].
- atp + pro-L + trnapro → amp + ppi + protrna in the cytoplasm. Prolyl-tRNA synthetase (EC 6.1.1.15), encoded by proS [MA3886].
- atp + ser-L + trnaser → amp + ppi + sertrna in the cytoplasm. Seryl-tRNA synthetase (EC 6.1.1.11), encoded by serS [MA4048].
- atp + thr-L + trnathr → amp + ppi + thrtrna in the cytoplasm. Threonyl-tRNA synthetase (EC 6.1.1.3), encoded by MA_RS15190 [MA2896].
- atp + trnatrp + trp-L → amp + ppi + trptrna in the cytoplasm. Tryptophanyl-tRNA synthetase (EC 6.1.1.2), encoded by MA_RS00935 [MA0172].
- atp + trnatyr + tyr-L → amp + ppi + tyrtrna in the cytoplasm. Tyrosyl-tRNA synthetase (EC 6.1.1.1), encoded by MA_RS04250 [MA0815].
- atp + trnaval + val-L → amp + ppi + valtrna in the cytoplasm. Valyl-tRNA synthetase (EC 6.1.1.9), encoded by MA_RS15970 [MA3052].

Genes: alaS, argS, aspS, cysS, glyS, hisS, ileS, leuS, lysS, metG, pheS, pheT, proS, serS, MA_RS15190, MA_RS00935, MA_RS04250, MA_RS15970